bin_143 (David-Lee86/min-com-choc): molybdenum cofactor biosynthesis
Organism: an organism or community that the file does not name
3 reactions and 6 genes.

reaction | equation | compartment | EC | gene rule | PMID
ABC-19-RXN: molybdate transport via ABC system | ATP [cytosol] + molybdate [extracellular] + H2O [cytosol] -> ADP [cytosol] + phosphate [cytosol] + molybdate [cytosol] + H+ [cytosol] | several | - | (bin_143_contig13_25798_26043_+) or (bin_143_contig13_26022_27257_+) | -
RXN-8348: Cnx1 (ambiguous) | molybdopterin adenine dinucleotide + molybdate + H+ -> MoO2-molybdopterin cofactor + AMP + H2O | cytosol | - | (bin_143_contig7_48277_48963_-) or (bin_143_contig7_48980_49150_-) or (bin_143_contig2_146856_148130_+) | -
RXN-8344: ATP:molybdopterin adenylyltransferase | H+ + molybdopterin + ATP -> molybdopterin adenine dinucleotide + diphosphate | cytosol | - | bin_143_contig1_31582_32220_+ | -